One subsystem of Dechloromonas_aromatica_RCB_SEED_model (elenagasl/regolith-fertilization-models), a genome-scale metabolic model of Dechloromonas aromatica RCB: 18 reactions and 13 genes.
The model file names no subsystems; reactions are grouped by the subsystem or pathway that their identifiers have in BiGG, VMH, KEGG or MetaCyc, so a group may be only a fragment of its pathway.

reaction | equation | compartment | EC | gene rule | PMID
phosphoenolpyruvate D arabinose 5 phosphate C 1 carboxyvinyltransferase phosphate hydrolysing 2 carboxy 2 oxoethyl forming | H2O + Phosphoenolpyruvate + D-Arabinose5-phosphate -> Phosphate + 3-Deoxy-D-manno-octulosonate8-phosphate | cytosol_0 | 2.5.1.55, 4.1.2.16 | fig|159087.6.peg.2362 | -
3-Deoxy-D-manno-octulosonate-8-phosphate 8-phosphohydrolase | H2O + 3-Deoxy-D-manno-octulosonate8-phosphate -> Phosphate + KDO | cytosol_0 | 3.1.3.45 | fig|159087.6.peg.3403 | -
CTP:3-deoxy-D-manno-octulosonate cytidylyltransferase | CTP + KDO -> PPi + H+ + CMP-KDO | cytosol_0 | 2.7.7.38 | fig|159087.6.peg.3188 or fig|159087.6.peg.1732 | -
CMP 3 deoxy D manno oct 2 ulosonate lipid IVA 3 deoxy D manno oct 2 ulosonate transferase | CMP-KDO + Lipid IV(A) -> H+ + KDO-lipid IV(A) + CMP | cytosol_0 | 2.4.99.12 | unknown gene | -
CMP 3 deoxy D manno oct 2 ulosonate KDO lipid IVA 3 deoxy D manno oct 2 ulosonate transferase | KDO-lipid IV(A) + CMP-KDO -> CMP + kdo2-lipid iva + H+ | cytosol_0 | 2.4.99.13 | unknown gene | -
Endotoxin Synthesis (lauroyl transferase) | kdo2-lipid iva + Dodecanoyl-ACP -> Lauroyl-KDO2-lipid IV(A) + ACP | cytosol_0 | 2.3.1.-, 2.3.1.241 | fig|159087.6.peg.191 or fig|159087.6.peg.192 | -
Endotoxin Synthesis (myristoyl transferase) | Myristoyl-ACP + Lauroyl-KDO2-lipid IV(A) -> ACP + kdo2-lipid a | cytosol_0 | 2.3.1.- | unknown gene | -
3 Hydroxytetradecanoly acyl carrier protein UDP N acetyl glucosamine 3 O 3 hydroxytetradecanoyltransferase | UDP-N-acetylglucosamine + H+ + HMA -> UDP-3-O-(beta-hydroxymyristoyl)-N-acetylglucosamine + ACP | cytosol_0 | 2.3.1.129 | fig|159087.6.peg.1739 | -
UDP 3 O 3R 3 hydroxymyristoyl N acetylglucosamine amidohydrolase | H2O + UDP-3-O-(beta-hydroxymyristoyl)-N-acetylglucosamine <-> Acetate + UDP-3-O-(beta-hydroxymyristoyl)-D-glucosamine | cytosol_0 | 3.5.1.108 | fig|159087.6.peg.3471 | -
3R 3 hydroxymyristoyl acyl carrier protein UDP 3 O 3R 3 hydroxymyristoyl alpha D glucosamine N acetyltransferase | UDP-3-O-(beta-hydroxymyristoyl)-D-glucosamine + HMA -> UDP-2,3-bis(3-hydroxytetradecanoyl)glucosamine + ACP | cytosol_0 | 2.3.1.191 | fig|159087.6.peg.1737 | -
UDP 2 3 bis3 hydroxytetradecanoylglucosamine 2 3 bis 3 hydroxytetradecanoyl alpha D glucosaminyl 1 phosphate 2 3 bis3 hydroxytetradecanoyl glucosaminyltransferase | UDP-2,3-bis(3-hydroxytetradecanoyl)glucosamine + Lipid X <-> UDP + Lipid A disaccharide | cytosol_0 | 2.4.1.182 | fig|159087.6.peg.1740 | -
ATP 2 3 2 3 tetrakis3 hydroxytetradecanoyl D glucosaminyl beta D 1 6 glucosaminyl alpha phosphate 4 O phosphotransferase | ATP + Lipid A disaccharide <-> ADP + H+ + Lipid IV(A) | cytosol_0 | 2.7.1.130 | fig|159087.6.peg.3190 | -
UDP 2 3 bis3R 3 hydroxymyristoyl alpha D glucosamine 2 3 bis3R 3 hydroxymyristoyl beta D glucosaminyl 1 phosphate phosphohydrolase | H2O + UDP-2,3-bis(3-hydroxytetradecanoyl)glucosamine -> 2 H+ + UMP + Lipid X | cytosol_0 | 3.6.1.54 | fig|159087.6.peg.912 | -
D glycero beta D manno heptose 7 phosphate aldose ketose isomerase | Sedoheptulose7-phosphate -> D-Glycero-D-manno-heptose7-phosphate | cytosol_0 | 5.3.1.28 | unknown gene | -
ATP D glycero beta D manno heptose 7 phosphate 1 phosphotransferase | D-Glycero-D-manno-heptose7-phosphate + ATP -> H+ + ADP + D-Glycero-D-manno-heptose1-7-bisphosphate | cytosol_0 | 2.7.1.167 | unknown gene | -
D glycero beta D manno heptose 1 7 bisphosphate 7 phosphohydrolase | H2O + D-Glycero-D-manno-heptose1-7-bisphosphate -> Phosphate + D-Glycero-D-manno-heptose1-phosphate | cytosol_0 | 3.1.3.82 | unknown gene | -
ATP D glycero beta D manno heptose 1 phosphate adenylyltransferase | D-Glycero-D-manno-heptose1-phosphate + ATP -> ADP-D-glycero-D-manno-heptose + PPi | cytosol_0 | 2.7.7.70 | unknown gene | -
ADP-D-glycero-D-manno-heptose 6-epimerase | ADP-D-glycero-D-manno-heptose <-> ADP-L-glycero-D-manno-heptose | cytosol_0 | 5.1.3.20 | fig|159087.6.peg.1283 | -

Subsystem: Lipopolysaccharide biosynthesis